180_genome (pavan-kumar-s/community_modelling): methyl tert-butyl ether degradation
Organism: an organism or community that the file does not name
21 reactions and 7 genes.

reaction | equation | compartment | EC | gene rule | PMID
Acetyl-CoA:acetyl-CoA C-acetyltransferase | 2 Acetyl-CoA ⇌ CoA + Acetoacetyl-CoA | cytosol | 2.3.1.16, 2.3.1.9 | NODE_1_477156_478352 or NODE_1_1664651_1663479 | -
(S)-3-Hydroxybutanoyl-CoA:NAD+ oxidoreductase | NAD + (S)-3-Hydroxybutyryl-CoA ⇌ H+ + NADH + Acetoacetyl-CoA | cytosol | 1.1.1.35 | NODE_1_1842320_1841475 or NODE_1_478629_479453 | -
butanoyl-CoA:acetyl-CoA C-butanoyltransferase | Acetyl-CoA + Butyryl-CoA ⇌ CoA + 3-Oxohexanoyl-CoA | cytosol | 2.3.1.9, 2.3.1.16 | NODE_1_1664645_1663482 or NODE_1_477156_478349 | -
(S)-Hydroxyhexanoyl-CoA:NAD+ oxidoreductase | NAD + (S)-Hydroxyhexanoyl-CoA ⇌ H+ + NADH + 3-Oxohexanoyl-CoA | cytosol | 1.1.1.35 | NODE_1_1842320_1841475 or NODE_1_2177099_2175297 or NODE_1_478629_479453 | -
(S)-3-Hydroxyhexadecanoyl-CoA:NAD+ oxidoreductase | NAD + (S)-3-Hydroxyhexadecanoyl-CoA ⇌ H+ + NADH + 3-Oxopalmitoyl-CoA | cytosol | 1.1.1.35 | NODE_1_1842320_1841475 or NODE_1_2177099_2175297 or NODE_1_478629_479453 | -
(S)-3-Hydroxydodecanoyl-CoA:NAD+ oxidoreductase | NAD + (S)-3-Hydroxydodecanoyl-CoA ⇌ H+ + NADH + 3-Oxododecanoyl-CoA | cytosol | 1.1.1.35 | NODE_1_1842320_1841475 or NODE_1_2177099_2175297 or NODE_1_478629_479453 | -
(S)-Hydroxydecanoyl-CoA:NAD+ oxidoreductase | NAD + (S)-Hydroxydecanoyl-CoA ⇌ H+ + NADH + 3-Oxodecanoyl-CoA | cytosol | 1.1.1.35 | NODE_1_1842320_1841475 or NODE_1_2177099_2175297 or NODE_1_478629_479453 | -
(S)-Hydroxyoctanoyl-CoA:NAD+ oxidoreductase | NAD + (S)-Hydroxyoctanoyl-CoA ⇌ H+ + NADH + 3-Oxooctanoyl-CoA | cytosol | 1.1.1.35 | NODE_1_1842320_1841475 or NODE_1_2177099_2175297 or NODE_1_478629_479453 | -
3alpha,7alpha,24-trihydroxy-5beta-cholestanoyl-CoA:NAD+ oxidoreductase | NAD + 3alpha,7alpha,24-Trihydroxy-5beta-cholestanoyl-CoA ⇌ H+ + NADH + 3alpha,7alpha-Dihydroxy-5beta-24-oxocholestanoyl-CoA | cytosol | 1.1.1.35 | NODE_1_1842320_1841475 or NODE_1_478629_479453 | -
3alpha,7alpha,12alpha,24-tetrahydroxy-5beta-cholestanoyl-CoA:NAD+ oxidoreductase | NAD + 3alpha,7alpha,12alpha,24-Tetrahydroxy-5beta-cholestanoyl-CoA ⇌ H+ + NADH + 3alpha,7alpha,12alpha-Trihydroxy-5beta-24-oxocholestanoyl-CoA | cytosol | 1.1.1.35 | NODE_1_1842320_1841475 or NODE_1_478629_479453 | -
3alpha,7alpha,12alpha,24-tetrahydroxy-5beta-cholestanoyl-CoA:NAD+ oxidoreductase | NAD + (24R,25R)-3alpha,7alpha,12alpha,24-Tetrahydroxy-5beta-cholestan-26- oyl-CoA ⇌ H+ + NADH + 3alpha,7alpha,12alpha-Trihydroxy-5beta-24-oxocholestanoyl-CoA | cytosol | 1.1.1.35 | NODE_1_1842320_1841475 or NODE_1_478629_479453 | -
(3S)-3-Hydroxyacyl-CoA:NAD+ oxidoreductase | NAD + (Hydroxymethylphenyl)succinyl-CoA ⇌ H+ + NADH + Benzoylsuccinyl-CoA | cytosol | 1.1.1.35 | NODE_1_1842320_1841475 or NODE_1_478629_479453 | -
(S)-3-hydroxyacyl-CoA:NAD+ oxidoreductase | H+ + NADH + 3-Oxoadipyl-CoA → NAD + (3S)-3-Hydroxyadipyl-CoA | cytosol | 1.1.1.35 | NODE_1_1842320_1841475 or NODE_1_478629_479453 | -
(3S)-3-Hydroxyacyl-CoA:NAD+ oxidoreductase | NAD + (S)-3-Hydroxyacyl-CoA ⇌ H+ + NADH + 3-Oxoacyl-CoA | cytosol | 1.1.1.35 | NODE_1_1842320_1841475 or NODE_1_2177099_2175297 or NODE_1_478629_479453 | -
(S)-3-Hydroxytetradecanoyl-CoA:NAD+ oxidoreductase | H+ + NADH + 3-Oxotetradecanoyl-CoA → NAD + (S)-3-Hydroxytetradecanoyl-CoA | cytosol | 1.1.1.35 | NODE_1_1842320_1841475 or NODE_1_2177099_2175297 or NODE_1_478629_479453 | -
rxn07680 | NAD + 3-Hydroxy-OPC8-CoA ⇌ H+ + NADH + 3-Oxo-OPC8-CoA | cytosol | 1.1.1.35 | NODE_1_1842320_1841475 or NODE_1_2177099_2175297 or NODE_1_478629_479453 | -
rxn07684 | NAD + 3-Hydroxy-OPC6-CoA ⇌ H+ + NADH + 3-Oxo-OPC6-CoA | cytosol | 1.1.1.35 | NODE_1_1842320_1841475 or NODE_1_2177099_2175297 or NODE_1_478629_479453 | -
rxn07688 | NAD + 3-Hydroxy-OPC4-CoA ⇌ H+ + NADH + 3-Oxo-OPC4-CoA | cytosol | 1.1.1.35 | NODE_1_1842320_1841475 or NODE_1_2177099_2175297 or NODE_1_478629_479453 | -
3-hydroxy-5-methylhex-4-enoyl-CoA:NAD+ oxidoreductase | NAD + 3-Hydroxy-5-methylhex-4-enoyl-CoA ⇌ H+ + NADH + 5-Methyl-3-oxo-4-hexenoyl-CoA | cytosol | 1.1.1.35 | NODE_1_1842320_1841475 or NODE_1_478629_479453 | -
3-hydroxyacyl-CoA dehydrogenase (3-oxooctadecanoyl-CoA) | NAD + (S)-3-Hydroxyoctadecanoyl-CoA → H+ + NADH + 3-Oxostearoyl-CoA | cytosol | 1.1.1.35 | NODE_1_1842320_1841475 or NODE_1_478629_479453 | -
3-Hydroxy-2-methylpropanoate:NAD+ oxidoreductase | NAD + (2R)-3-hydroxy-2-methylpropanoate ⇌ H+ + NADH + (2S)-2-methyl-3-oxopropanoate | cytosol | 1.1.1.35 | NODE_1_1842320_1841475 or NODE_1_478629_479453 | -

Genes: NODE_1_477156_478352, NODE_1_1664651_1663479, NODE_1_1664645_1663482, NODE_1_477156_478349, NODE_1_1842320_1841475, NODE_1_478629_479453, NODE_1_2177099_2175297